Lactobacillus delbrueckii subsp. bulgaricus CNCM I-1632 (Tjmoutinho/Lactobacillus): Glycerolipid metabolism
Organism: Lactobacillus delbrueckii subsp. bulgaricus
3 reactions and 7 genes.
The model file names no subsystems; reactions are grouped by the subsystem or pathway that their identifiers have in BiGG, VMH, KEGG or MetaCyc, so a group may be only a fragment of its pathway.

1. ATP:glycerol 3-phosphotransferase (rxn00615_c), EC 2.7.1.30
   ATP + Glycerol <-> ADP + H+ + Glycerol-3-phosphate  (cytosol)
   Genes: 1042399_._3_._peg_._1120

2. Glycerol:NAD+ oxidoreductase (rxn00763_c), EC 1.1.1.-, 1.1.1.1, 1.1.1.21
   NAD + Glycerol <-> NADH + H+ + D-Glyceraldehyde  (cytosol)
   Genes: 1042399_._3_._peg_._1717 or 1042399_._3_._peg_._899 or 1042399_._3_._peg_._900 or 1042399_._3_._peg_._901

3. ATP:glycerone phosphotransferase (rxn00744_c), EC 2.7.1.29
   ATP + Glycerone <-> ADP + H+ + Glycerone-phosphate  (cytosol)
   Genes: 1042399_._3_._peg_._1611 or 1042399_._3_._peg_._1612

Genes: 1042399_._3_._peg_._1120, 1042399_._3_._peg_._1717, 1042399_._3_._peg_._899, 1042399_._3_._peg_._900, 1042399_._3_._peg_._901, 1042399_._3_._peg_._1611, 1042399_._3_._peg_._1612